Methionine and cysteine metabolism in Helicobacter pylori NQ4216
Subsystem of AGORA2 Helicobacter pylori NQ4216, a genome-scale metabolic model of Helicobacter pylori NQ4216, version 2.01. It holds 13 reactions and 12 genes.
Reactions are grouped by the subsystem they have in other AGORA2 strains.

- hydrogen cyanide + 3-mercaptopyruvate -> H+ + Pyruvate + thiocyanate in the cytoplasm. 3-Mercaptopyruvate Sulfurtransferase (EC 2.8.1.2), encoded by AYS48_RS07810 or WP_001155614.1 or WP_000376930.1. KEGG R03106; MetaNetX MNXR101422.
- L-Methionine Sulfoxide + Reduced thioredoxin <-> H2O + L-methionine + Oxidized thioredoxin in the cytoplasm. L-methionine-S-oxide reductase, reversible (EC 1.8.4.13, 1.8.4.14), encoded by AYS48_RS02045. MetaNetX MNXR83306.
- ATP + H2O + L-methionine -> S-Adenosyl-L-methionine + phosphate + Diphosphate in the cytoplasm. Methionine Adenosyltransferase (EC 2.5.1.6), encoded by AYS48_RS01905. Rhea 21083; KEGG R00177; MetaNetX MNXR101407.
- 3 S-Adenosyl-L-methionine <-> 3 5-Methylthioadenosine + 4 H+ + Nicotianamine in the cytoplasm. S-adenosyl-L-methionine:S-adenosyl-L-methionine 3-amino-3-carboxypropyltransferase, encoded by WP_001872552.1.
- O-Acetyl-L-serine + Reduced thioredoxin + thiosulfate(2-) <-> Acetate + L-cysteine + H+ + Sulfite + Oxidized thioredoxin in the cytoplasm. cysteine synthase (Thiosulfate) (EC 2.5.1.47), encoded by WP_001872552.1. MetaNetX MNXR82091.
- L-cysteine + H2O -> Hydrogen sulfide + Ammonium + Pyruvate in the cytoplasm. Cysteine Desulfhydrase (EC 4.4.1.1), encoded by AYS48_RS01455 or WP_001242826.1. MetaNetX MNXR82085.
- O-Acetyl-L-serine + Hydrogen sulfide -> Acetate + L-cysteine + H+ in the cytoplasm. cysteine synthase (EC 2.5.1.47), encoded by 992023.3.303_8.peg. MetaNetX MNXR30965.
- 3-mercaptopyruvate + Sulfite -> Pyruvate + thiosulfate(2-) in the cytoplasm. 3-Mercaptopyruvate:Cyanide Sulfurtransferase (EC 2.8.1.2), encoded by AYS48_RS07810 or WP_001155614.1 or WP_000376930.1. Rhea 21743; KEGG R03105.
- S-Ribosyl-L-homocysteine -> 4,5-dihydroxy-2,3-pentanedione + L-homocysteine in the cytoplasm. S-ribosylhomocysteine cleavage enzyme (EC 4.4.1.21), encoded by AYS48_RS01450. MetaNetX MNXR4623.
- L-homocysteine + L-serine -> L-cystathionine + H2O in the cytoplasm. Cystathionine Beta-Synthase (EC 4.2.1.22), encoded by 992023.3.303_8.peg. Rhea 10115; KEGG R01290; MetaNetX MNXR97019.
- L-cystathionine + H2O -> 2-Oxobutanoate + L-cysteine + Ammonium in the cytoplasm. Cystathionine G-Lyase (EC 4.4.1.1), encoded by AYS48_RS01455. Rhea 14008; KEGG R01001; MetaNetX MNXR97012.
- Acetyl-CoA + L-serine -> O-Acetyl-L-serine + CoA in the cytoplasm. Serine acetyltransferase (EC 2.3.1.30), encoded by 992023.3.1440_1.peg. MetaNetX MNXR4808.
- L-serine -> Ammonium + Pyruvate in the cytoplasm. L-Serine Ammonia-Lyase Ec:4.3.1.17, encoded by AYS48_RS01570 and AYS48_RS01570. MetaNetX MNXR84190.